AGORA2 Streptococcus sanguinis SK1058: Squalene and cholesterol synthesis
Organism: Streptococcus sanguinis SK1058
7 reactions and 16 genes.

reaction | equation | compartment | EC | gene rule | PMID
FDPDPL: (2E,6E)-farnesyl-diphosphate diphosphate-lyase(alpha-farnesene-forming) | Farnesyl diphosphate ⇌ alpha-Farnesene + Diphosphate | cytosol | - | aroC or HMPREF9395_RS06800 | -
HMGCOARxi: Hydroxymethylglutaryl CoA reductase (ir) | 2 proton + Hydroxymethylglutaryl-CoA + 2 Nicotinamide adenine dinucleotide - reduced → Coenzyme A + (R)-mevalonate + 2 Nicotinamide adenine dinucleotide | cytosol | 1.1.1.88 | HMPREF9395_RS10250 | -
MEVK1c: Mevalonate Kinase (ATP) Cytosol | ATP + (R)-mevalonate → (R)-5-phosphonatomevalonate(3-) + ADP + proton | cytosol | - | (mvk or HMPREF9395_RS10230) or (HMPREF9395_RS02235 or scrK) | -
PMEVKc: Phosphomevalonate Kinase, Cytosol | (R)-5-phosphonatomevalonate(3-) + ATP → (R)-5-Diphosphomevalonate + ADP | cytosol | - | DQM63_RS09890 or HMPREF9395_RS10240 | -
DPMVDc: Diphosphomevalonate Decarboxylase, Cytosol | (R)-5-Diphosphomevalonate + ATP → ADP + Carbon dioxide + Isopentenyl diphosphate + hydrogenphosphate | cytosol | - | (HMPREF9395_RS10235 or mvaD) or (WP_004192437.1 or WP_004192442.1) | -
IPDDI: Isopentenyl-Diphosphate D-Isomerase | Isopentenyl diphosphate ⇌ Dimethylallyl diphosphate | cytosol | 5.3.3.2 | HMPREF9395_RS10245 | -
HMGCOAS: Hydroxymethylglutaryl CoA synthase | Coenzyme A + proton + Hydroxymethylglutaryl-CoA ⇌ Acetoacetyl-CoA + Acetyl-CoA + Water | cytosol | 2.3.3.10 | DQM63_RS09875 or HMPREF9395_RS10255 | -

Genes: HMPREF9395_RS10235, mvaD, WP_004192437.1, WP_004192442.1, aroC, HMPREF9395_RS06800, HMPREF9395_RS10250, DQM63_RS09875, HMPREF9395_RS10255, HMPREF9395_RS10245, mvk, HMPREF9395_RS10230, HMPREF9395_RS02235, scrK, DQM63_RS09890, HMPREF9395_RS10240